One subsystem of Path2Models BMID000000140385, a genome-scale metabolic model of Anaeromyxobacter dehalogenans (strain 2CP-1 / ATCC BAA-258): 17 reactions and 25 genes.
The model assigns no subsystems; reactions are grouped by the KEGG pathway of their KEGG reaction, so a group may be only a fragment of its pathway. Arrows are two-way because the pipeline did not curate directions.

reaction | equation | compartment | EC | gene rule | PMID
Phenylpyruvate:oxygen oxidoreductase (hydroxylating,decarboxylating) | CO(2) + (2-hydroxyphenyl)acetate ⇌ keto-phenylpyruvate + dioxygen | intracellular | 1.13.11.27 | A2cp1_3571 or MetaCyc_GH35_3620_MONOMER | -
L-Phenylalanine,tetrahydrobiopterin:oxygen oxidoreductase (4-hydroxylating) | 5,6,7,8-tetrahydrobiopterin + dioxygen + L-phenylalanine ⇌ H2O + D-erythro-7,8-dihydrobiopterin + L-tyrosine zwitterion | intracellular | 1.14.16.1 | A2cp1_2986 | -
L-Phenylalanine:oxygen oxidoreductase (deaminating) | H2O + dioxygen + L-phenylalanine ⇌ NH4(+) + keto-phenylpyruvate + hydrogen peroxide | intracellular | 1.4.3.2 | A2cp1_0562 or A2cp1_1633 or A2cp1_2206 or A2cp1_4253 | -
2-phenylacetamide amidohydrolase | H(+) + H2O + 2-phenylacetamide ⇌ H(+) + NH4(+) + phenylacetate | intracellular | 3.5.1.4 | A2cp1_3114 or A2cp1_3583 | -
L-phenylalanine:NAD+ oxidoreductase (deaminating) | H2O + NAD(+) + L-phenylalanine ⇌ H(+) + NADH(2-) + NH4(+) + keto-phenylpyruvate | intracellular | 1.4.1.20, 1.4.1.9 | A2cp1_0562 or A2cp1_1633 or A2cp1_2206 or A2cp1_4253 | -
(S)-3-hydroxyacyl-CoA:NAD+ oxidoreductase | H(+) + NADH(2-) + 3-oxoadipyl-CoA(5-) ⇌ 3-hydroxyadipyl-CoA + NAD(+) | intracellular | 1.1.1.157, 1.1.1.35 | A2cp1_2279 or A2cp1_0437 or MetaCyc_GH35_390_MONOMER | -
(3S)-3-hydroxyacyl-CoA hydro-lyase | H2O + 2,3-didehydroadipoyl-CoA ⇌ 3-hydroxyadipyl-CoA | intracellular | 4.2.1.17 | A2cp1_0437 | -
acetaldehyde:NAD+ oxidoreductase (CoA-acetylating) | H(+) + NADH(2-) + acetyl-CoA(4-) ⇌ CoA + acetaldehyde + NAD(+) | intracellular | 1.2.1.10 | MetaCyc_GH35_1280_MONOMER or MetaCyc_GH35_3264_MONOMER | -
L-Phenylalanine:2-oxoglutarate aminotransferase | 2-oxoglutarate + L-phenylalanine ⇌ keto-phenylpyruvate + L-glutamate | intracellular | 2.6.1.1, 2.6.1.24, 2.6.1.42, 2.6.1.5, 2.6.1.57, 2.6.1.58, 2.6.1.60, 2.6.1.7, 2.6.1.9 | A2cp1_4253 or A2cp1_0562 or A2cp1_1633 or A2cp1_2206 or MetaCyc_GH35_564_MONOMER | -
L-phenylalanine:pyruvate aminotransferase | pyruvate + L-phenylalanine ⇌ keto-phenylpyruvate + L-alanine zwitterion | intracellular | 2.6.1.58 | A2cp1_0562 or A2cp1_1633 or A2cp1_2206 or A2cp1_4253 | -
Phenylacetate:CoA ligase | diphosphate(3-) + AMP + phenylacetyl-CoA(4-) ⇌ CoA + ATP + phenylacetate | intracellular | 6.2.1.-, 6.2.1.30 | A2cp1_0052 or A2cp1_0054 or MetaCyc_GH35_54_MONOMER or MetaCyc_GH35_56_MONOMER | -
phenylacetyl-CoA:oxygen oxidoreductase (1,2-epoxidizing) | H2O + 2-(1,2-epoxy-1,2-dihydrophenyl)acetyl-CoA + NADP(+) ⇌ H(+) + dioxygen + phenylacetyl-CoA(4-) + NADPH | intracellular | 1.14.13.149 | - | -
N-Benzoylglycine amidohydrolase | benzoate + glycine ⇌ N-benzoylglycine + H2O | intracellular | 3.5.1.32 | A2cp1_3364 or MetaCyc_GH35_3405_MONOMER | -
Succinyl-CoA:acetyl-CoA C-acyltransferase | CoA + 3-oxoadipyl-CoA(5-) ⇌ acetyl-CoA(4-) + succinyl-CoA(5-) | intracellular | 2.3.1.-, 2.3.1.16, 2.3.1.174 | A2cp1_0080 or A2cp1_0389 or A2cp1_0436 | -
2-oxepin-2(3H)-ylideneacetyl-CoA hydrolyase | H2O + oxepin-CoA ⇌ 3-oxo-5,6-dehydrosuberyl-CoA semialdehyde | intracellular | 3.7.1.16 | - | -
3-oxo-5,6-dehydrosuberyl-CoA semialdehyde:NADP+ oxidoreductase | H2O + 3-oxo-5,6-dehydrosuberyl-CoA semialdehyde + NADP(+) ⇌ 2 H(+) + 3-oxo-5,6-dehydrosuberyl-CoA + NADPH | intracellular | 1.17.1.7 | - | -
2-(1,2-epoxy-1,2-dihydrophenyl)acetyl-CoA isomerase | oxepin-CoA ⇌ 2-(1,2-epoxy-1,2-dihydrophenyl)acetyl-CoA | intracellular | 5.3.3.18 | MetaCyc_GH35_2303_MONOMER | -

Subsystem: Phenylalanine metabolism